Valine, leucine and isoleucine degradation in Tractidigestivibacter scatoligenes
Subsystem of 1299998.0 (lanl/friendlyNets), a genome-scale metabolic model of Tractidigestivibacter scatoligenes. It holds 5 reactions and 4 genes.
The model file names no subsystems; reactions are grouped by the subsystem or pathway that their identifiers have in BiGG, VMH, KEGG or MetaCyc, so a group may be only a fragment of its pathway.

1. (2S,3S)-3-hydroxy-2-methylbutanoyl-CoA:NAD+ oxidoreductase, EC 1.1.1.178, 1.1.1.35
   2-methyl-3-hydroxy-butyryl-CoA + NAD ⇌ 2-Methylacetoacetyl-CoA + NADH + H+  (cytosol)
   Genes: WP_059054616.1 or WP_059054969.1

2. acetyl-CoA:propanoyl-CoA 2-C-acetyltransferase, EC 2.3.1.16, 2.3.1.9
   Acetyl-CoA + Propionyl-CoA ⇌ CoA + 2-Methylacetoacetyl-CoA  (cytosol)
   Genes: WP_059053459.1

3. L-Isoleucine:2-oxoglutarate aminotransferase, EC 2.6.1.42
   L-Isoleucine + 2-Oxoglutarate ⇌ 3MOP + L-Glutamate  (cytosol)
   Genes: WP_042088820.1

4. L-Valine:2-oxoglutarate aminotransferase, EC 2.6.1.42, 2.6.1.6
   L-Valine + 2-Oxoglutarate ⇌ L-Glutamate + 3-Methyl-2-oxobutanoate  (cytosol)
   Genes: WP_042088820.1

5. L-Leucine:2-oxoglutarate aminotransferase, EC 2.6.1.42, 2.6.1.6, 2.6.1.67
   2-Oxoglutarate + L-Leucine ⇌ 4MOP + L-Glutamate  (cytosol)
   Genes: WP_042088820.1